Sphingolipid metabolism in Enterococcus faecalis 62
Subsystem of 936153.3 (emmamglass/PATHGENN), a genome-scale metabolic model of Enterococcus faecalis 62. It holds 4 reactions and 6 genes.
The model file names no subsystems; reactions are grouped by the subsystem or pathway that their identifiers have in BiGG, VMH, KEGG or MetaCyc, so a group may be only a fragment of its pathway.
Gene identifiers with a prefix, such as tep:TepRe1_0750, appear to be sequence matches in KEGG and can belong to other species.

reaction | equation | compartment | EC | gene rule | PMID
R06099 | LacCer + H2O <-> alpha-D-Galactose + Glucocerebroside | cytosol | 3.2.1.23 | tep:TepRe1_0750 or pmw:B2K_29645 | -
D-Glucosyl-N-acylsphingosine glucohydrolase | H2O + Glucocerebroside <-> Ceramide + ALPHA-D-GLUCOSE | cytosol | 3.2.1.45 | pjd:Pjdr2_3554 | -
Sulfatide sulfohydrolase | Sulfatide + H2O <-> Cerebroside + Sulfate + H+ | cytosol | 3.1.6.1, 3.1.6.8 | vir:X953_15095 or efl:EF62_2204 | -
Acylneuraminyl hydrolase | 5-acetamido-3,5-dideoxy-D-glycero-beta-D-galacto-non-2-ulopyranosonate + Cerebroside <-> GM4 + H2O | cytosol | 3.2.1.18 | roo:G5S37_06950 | -